One subsystem of Pseudomonas_aeruginosa_H27930_SEED_model (liaochen1988/Source_code_for_Pseudomonas_Metabolomics_Paper), a genome-scale metabolic model of Pseudomonas aeruginosa: 7 reactions and 10 genes.
The model file names no subsystems; reactions are grouped by the subsystem or pathway that their identifiers have in BiGG, VMH, KEGG or MetaCyc, so a group may be only a fragment of its pathway.

- H2O + Taurochenodeoxycholate <-> Taurine + Chenodiol in the cytosol_0. chenodeoxycholoyltaurine amidohydrolase (EC 3.5.1.24, 3.5.1.74), encoded by fig|287.6617.peg.6064 or fig|287.6617.peg.4523 or fig|287.6617.peg.5502 or fig|287.6617.peg.6118.
- H2O + Taurocholate <-> Taurine + Cholate in the cytosol_0. Taurocholate amidohydrolase (EC 3.5.1.24), encoded by fig|287.6617.peg.6118 or fig|287.6617.peg.4523 or fig|287.6617.peg.6064 or fig|287.6617.peg.5502.
- H2O + Choloyl-CoA <-> CoA + 2 H+ + Cholate in the cytosol_0. choloyl-CoA hydrolase (EC 3.1.2.27), encoded by fig|287.6617.peg.4589.
- H2O + Glycocholate <-> Glycine + Cholate in the cytosol_0. Glycocholate amidohydrolase (EC 3.5.1.24), encoded by fig|287.6617.peg.4523 or fig|287.6617.peg.6064 or fig|287.6617.peg.5502 or fig|287.6617.peg.6118.
- H2O + Glycochenodeoxycholate <-> Glycine + Chenodiol in the cytosol_0. Glycochenodeoxycholate amidohydrolase (EC 3.5.1.24), encoded by fig|287.6617.peg.6118 or fig|287.6617.peg.4523 or fig|287.6617.peg.6064 or fig|287.6617.peg.5502.
- NAD + 3alpha,7alpha,12alpha,24-Tetrahydroxy-5beta-cholestanoyl-CoA <-> NADH + H+ + 3alpha,7alpha,12alpha-Trihydroxy-5beta-24-oxocholestanoyl-CoA in the cytosol_0. 3alpha 7alpha 12alpha 24 tetrahydroxy 5beta cholestanoyl CoA NAD oxidoreductase (EC 1.1.1.35), encoded by fig|287.6617.peg.2039 or fig|287.6617.peg.2577 or fig|287.6617.peg.3657 or fig|287.6617.peg.3545 or fig|287.6617.peg.5754.
- NAD + 3alpha,7alpha,24-Trihydroxy-5beta-cholestanoyl-CoA <-> NADH + H+ + 3alpha,7alpha-Dihydroxy-5beta-24-oxocholestanoyl-CoA in the cytosol_0. 3alpha 7alpha 24 trihydroxy 5beta cholestanoyl CoA NAD oxidoreductase (EC 1.1.1.35), encoded by fig|287.6617.peg.2039 or fig|287.6617.peg.5754 or fig|287.6617.peg.3657 or fig|287.6617.peg.2577 or fig|287.6617.peg.3545.

Genes: fig|287.6617.peg.6064, fig|287.6617.peg.4523, fig|287.6617.peg.5502, fig|287.6617.peg.6118, fig|287.6617.peg.4589, fig|287.6617.peg.2039, fig|287.6617.peg.2577, fig|287.6617.peg.3657, fig|287.6617.peg.3545, fig|287.6617.peg.5754

Subsystem: Primary bile acid biosynthesis